1776383.0 (lanl/friendlyNets): molybdenum cofactor biosynthesis
Organism: Clostridium sp. SN20
5 reactions and 5 genes.
The model file names no subsystems; reactions are grouped by the subsystem or pathway that their identifiers have in BiGG, VMH, KEGG or MetaCyc, so a group may be only a fragment of its pathway.

reaction | equation | compartment | EC | gene rule | PMID
ATP phosphohydrolase (molybdate-importing) | Molybdate [extracellular space] + H2O [cytosol] + ATP [cytosol] => Molybdate [cytosol] + ADP [cytosol] + Phosphate [cytosol] + H+ [cytosol] | several | 3.6.3.29, 3.A.1.8.- | WP_268061139.1 | -
adenylyl-molybdopterin:molybdate molybdate transferase (AMP-forming) | 5'-O-{[({[(5aR,8R,9aR)-2-amino-4-oxo-6-sulfanyl-7-sulfido-3,5,5a,8,9a,10-hexahydro-4H-pyrano[3,2-g]pteridin-8-yl]methoxy}phosphinato)oxy]phosphinato}adenosine + H+ + Molybdate => Mo-molybdopterin + H2O + AMP | cytosol | 2.10.1.1 | WP_268061138.1 | -
rxn45425_c0 | A(H2) + S-Adenosyl-L-methionine + GTP <=> 5'-Deoxyadenosine + an oxidized electron carrier + (8S)-3',8-cyclo-7,8-dihydroguanosine 5'-triphosphate + L-Methionine + H+ | cytosol | 4.1.99.22 | WP_268061145.1 | -
rxn45996_c0 | H2O + (8S)-3',8-cyclo-7,8-dihydroguanosine 5'-triphosphate <=> 8-amino-2,12,12-trihydroxy-4,4a,5a,6,9,10,11,11a,12,12a-decahydro-[1,3,2]dioxaphosphinino[4',5':5,6]pyrano[3,2-g]pteridine 2-oxide + PPi | cytosol | 4.6.1.17 | WP_268061146.1 | -
ATP:molybdopterin adenylyltransferase | Molybdopterin + ATP <=> PPi + 5'-O-{[({[(5aR,8R,9aR)-2-amino-4-oxo-6-sulfanyl-7-sulfido-3,5,5a,8,9a,10-hexahydro-4H-pyrano[3,2-g]pteridin-8-yl]methoxy}phosphinato)oxy]phosphinato}adenosine | cytosol | 2.7.7.75 | WP_268061144.1 | -

Genes: WP_268061139.1, WP_268061145.1, WP_268061146.1, WP_268061138.1, WP_268061144.1